GintestinalisAssemblageADH (maureencarey/paradigm): Alanine and Aspartate Metabolism
Organism: an organism or community that the file does not name
3 reactions and 5 genes.
The model file names no subsystems; reactions are grouped by the subsystem or pathway that their identifiers have in BiGG, VMH, KEGG or MetaCyc, so a group may be only a fragment of its pathway.

1. L-alanine transaminase (ALATA_L), EC 2.6.1.2
   2-Oxoglutarate + L-Alanine → L-Glutamate + Pyruvate  (cytosol)
   Genes: DHA2_12150-t26_1-p1 or DHA2_153120-t26_1-p1

2. L-asparaginase (ASNN), EC 3.5.5.4, 3.5.1.38, 3.5.1.1
   L-Asparagine + H2O → L-Aspartate + Ammonium  (cytosol)
   Genes: DHA2_14547-t26_1-p1 or DHA2_7865-t26_1-p1

3. Aspartate transaminase (ASPTA), EC 2.6.1.1
   2-Oxoglutarate + L-Aspartate → L-Glutamate + Oxaloacetate  (cytosol)
   Genes: DHA2_12150-t26_1-p1 or DHA2_91056-t26_1-p1